A KEGG organism pathway
Organism: Alteromonas macleodii Balearic Sea AD45 (Prokaryotes > Bacteria > other Gammaproteobacteria > Alteromonas)
Genes are placed on KEGG's reference pathway by orthology. The organism may not use every step.

[Reactions]
* UDP-N-acetyl-alpha-D-glucosamine => UDP-N-acetyl-3-(1-carboxyvinyl)-D-glucosamine. Phosphoenolpyruvate + UDP-N-acetyl-alpha-D-glucosamine <=> UDP-N-acetyl-3-(1-carboxyvinyl)-D-glucosamine + Orthophosphate (R00660, EC 2.5.1.7). Catalysed by UDP-N-acetylglucosamine 1-carboxyvinyltransferase: AMBAS45_03775.
* UDP-N-acetyl-3-(1-carboxyvinyl)-D-glucosamine => UDP-N-acetylmuramate. UDP-N-acetylmuramate + NAD+ <=> UDP-N-acetyl-3-(1-carboxyvinyl)-D-glucosamine + NADH + H+ (R03191, EC 1.3.1.98). Catalysed by UDP-N-acetylmuramate dehydrogenase: AMBAS45_17015.
* UDP-N-acetylmuramate => UDP-N-acetylmuramoyl-L-alanine. ATP + UDP-N-acetylmuramate + L-Alanine <=> ADP + Orthophosphate + UDP-N-acetylmuramoyl-L-alanine (R03193, EC 6.3.2.8). Catalysed by UDP-N-acetylmuramate--alanine ligase: murC (AMBAS45_14705).
* UDP-N-acetylmuramoyl-L-alanine => UDP-N-acetylmuramoyl-L-alanyl-D-glutamate. ATP + UDP-N-acetylmuramoyl-L-alanine + D-Glutamate <=> ADP + Orthophosphate + UDP-N-acetylmuramoyl-L-alanyl-D-glutamate (R02783, EC 6.3.2.9). Catalysed by UDP-N-acetylmuramoylalanine--D-glutamate ligase: AMBAS45_14720.
* UDP-N-acetylmuramoyl-L-alanyl-gamma-D-glutamyl-L-lysine + D-Alanyl-D-alanine => UDPMurNAc(oyl-L-Ala-D-gamma-Glu-L-Lys-D-Ala-D-Ala). ATP + UDP-N-acetylmuramoyl-L-alanyl-gamma-D-glutamyl-L-lysine + D-Alanyl-D-alanine <=> ADP + Orthophosphate + UDPMurNAc(oyl-L-Ala-D-gamma-Glu-L-Lys-D-Ala-D-Ala) (R04573, EC 6.3.2.10). Catalysed by UDP-N-acetylmuramoyl-tripeptide--D-alanyl-D-alanine ligase: AMBAS45_14730.
* UDPMurNAc(oyl-L-Ala-D-gamma-Glu-L-Lys-D-Ala-D-Ala) + di-trans,poly-cis-Undecaprenyl phosphate => MurAc(oyl-L-Ala-D-gamma-Glu-L-Lys-D-Ala-D-Ala)-diphospho-undecaprenol. UDPMurNAc(oyl-L-Ala-D-gamma-Glu-L-Lys-D-Ala-D-Ala) + di-trans,poly-cis-Undecaprenyl phosphate <=> UMP + MurAc(oyl-L-Ala-D-gamma-Glu-L-Lys-D-Ala-D-Ala)-diphospho-undecaprenol (R05629, EC 2.7.8.13). Catalysed by phospho-N-acetylmuramoyl-pentapeptide-transferase: AMBAS45_14725.
* MurAc(oyl-L-Ala-D-gamma-Glu-L-Lys-D-Ala-D-Ala)-diphospho-undecaprenol => Undecaprenyl-diphospho-N-acetylmuramoyl-(N-acetylglucosamine)-L-alanyl-gamma-D-glutamyl-L-lysyl-D-alanyl-D-alanine. MurAc(oyl-L-Ala-D-gamma-Glu-L-Lys-D-Ala-D-Ala)-diphospho-undecaprenol + UDP-N-acetyl-alpha-D-glucosamine <=> Undecaprenyl-diphospho-N-acetylmuramoyl-(N-acetylglucosamine)-L-alanyl-gamma-D-glutamyl-L-lysyl-D-alanyl-D-alanine + UDP (R05662, EC 2.4.1.227). Catalysed by UDP-N-acetylglucosamine--N-acetylmuramyl-(pentapeptide) pyrophosphoryl-undecaprenol N-acetylglucosamine transferase: murG (AMBAS45_14710).
* UDP-N-acetylmuramoyl-L-alanyl-D-glutamate => UDP-N-acetylmuramoyl-L-alanyl-gamma-D-glutamyl-meso-2,6-diaminopimelate. ATP + UDP-N-acetylmuramoyl-L-alanyl-D-glutamate + meso-2,6-Diaminoheptanedioate <=> ADP + Orthophosphate + UDP-N-acetylmuramoyl-L-alanyl-gamma-D-glutamyl-meso-2,6-diaminopimelate (R02788, EC 6.3.2.13). Catalysed by UDP-N-acetylmuramoyl-L-alanyl-D-glutamate--2,6-diaminopimelate ligase: AMBAS45_14735.
* UDP-N-acetylmuramoyl-L-alanyl-gamma-D-glutamyl-meso-2,6-diaminopimelate + D-Alanyl-D-alanine => UDP-N-acetylmuramoyl-L-alanyl-D-glutamyl-6-carboxy-L-lysyl-D-alanyl-D-alanine. ATP + UDP-N-acetylmuramoyl-L-alanyl-gamma-D-glutamyl-meso-2,6-diaminopimelate + D-Alanyl-D-alanine <=> ADP + Orthophosphate + UDP-N-acetylmuramoyl-L-alanyl-D-glutamyl-6-carboxy-L-lysyl-D-alanyl-D-alanine (R04617, EC 6.3.2.10). Catalysed by UDP-N-acetylmuramoyl-tripeptide--D-alanyl-D-alanine ligase: AMBAS45_14730.
* UDP-N-acetylmuramoyl-L-alanyl-D-glutamyl-6-carboxy-L-lysyl-D-alanyl-D-alanine + di-trans,poly-cis-Undecaprenyl phosphate => Undecaprenyl-diphospho-N-acetylmuramoyl-L-alanyl-D-glutamyl-meso-2,6-diaminopimeloyl-D-alanyl-D-alanine. UDP-N-acetylmuramoyl-L-alanyl-D-glutamyl-6-carboxy-L-lysyl-D-alanyl-D-alanine + di-trans,poly-cis-Undecaprenyl phosphate <=> UMP + Undecaprenyl-diphospho-N-acetylmuramoyl-L-alanyl-D-glutamyl-meso-2,6-diaminopimeloyl-D-alanyl-D-alanine (R05630, EC 2.7.8.13). Catalysed by phospho-N-acetylmuramoyl-pentapeptide-transferase: AMBAS45_14725.
* Undecaprenyl-diphospho-N-acetylmuramoyl-L-alanyl-D-glutamyl-meso-2,6-diaminopimeloyl-D-alanyl-D-alanine => Undecaprenyl-diphospho-N-acetylmuramoyl-(N-acetylglucosamine)-L-alanyl-D-glutamyl-meso-2,6-diaminopimeloyl-D-alanyl-D-alanine. Undecaprenyl-diphospho-N-acetylmuramoyl-L-alanyl-D-glutamyl-meso-2,6-diaminopimeloyl-D-alanyl-D-alanine + UDP-N-acetyl-alpha-D-glucosamine <=> Undecaprenyl-diphospho-N-acetylmuramoyl-(N-acetylglucosamine)-L-alanyl-D-glutamyl-meso-2,6-diaminopimeloyl-D-alanyl-D-alanine + UDP (R05032, EC 2.4.1.227). Catalysed by UDP-N-acetylglucosamine--N-acetylmuramyl-(pentapeptide) pyrophosphoryl-undecaprenol N-acetylglucosamine transferase: murG.
* UDP-N-acetyl-3-(1-carboxyvinyl)-D-glucosamine => UDP-N-acetylmuramate. UDP-N-acetylmuramate + NADP+ <=> UDP-N-acetyl-3-(1-carboxyvinyl)-D-glucosamine + NADPH + H+ (R03192, EC 1.3.1.98). Catalysed by UDP-N-acetylmuramate dehydrogenase: AMBAS45_17015.
* D-Alanine <=> D-Alanyl-D-alanine. ATP + 2 D-Alanine <=> ADP + Orthophosphate + D-Alanyl-D-alanine (R01150, EC 6.3.2.4). Catalysed by D-alanine-D-alanine ligase: AMBAS45_14700.
* trans,trans-Farnesyl diphosphate => di-trans,poly-cis-Undecaprenyl diphosphate. trans,trans-Farnesyl diphosphate + 8 Isopentenyl diphosphate <=> di-trans,poly-cis-Undecaprenyl diphosphate + 8 Diphosphate (R06447, EC 2.5.1.31). Catalysed by undecaprenyl diphosphate synthase: AMBAS45_04725.
* di-trans,poly-cis-Undecaprenyl diphosphate => di-trans,poly-cis-Undecaprenyl phosphate. di-trans,poly-cis-Undecaprenyl diphosphate + H2O <=> di-trans,poly-cis-Undecaprenyl phosphate + Orthophosphate (R05627, EC 3.6.1.27). Catalysed by undecaprenyl-diphosphatase: AMBAS45_03235; undecaprenyl-diphosphatase: AMBAS45_00810.

[Other genes on the map]
* AMBAS45_01990: bifunctional murein transglycosylase/transpeptidase [K05366; EC 2.4.99.28, 3.4.16.4]
* AMBAS45_01775: penicillin-binding protein 1B [K05365; EC 2.4.99.28, 3.4.16.4]
* AMBAS45_14715: cell division protein FtsW [K03588; EC 2.4.99.28]
* AMBAS45_09190: rod shape-determining protein RodA [K05837; EC 2.4.99.28]
* AMBAS45_09195: cell elongation-specific transpeptidase [K05515; EC 3.4.16.4]
* AMBAS45_14740: peptidoglycan synthetase FtsI [K03587; EC 3.4.16.4]
* AMBAS45_09180: D-alanyl-D-alanine carboxypeptidase [K07258; EC 3.4.16.4]

The pathway described above: Peptidoglycan biosynthesis - Alteromonas macleodii Balearic Sea AD45
KEGG pathway amb00550
Class: Metabolism > Glycan biosynthesis and metabolism
